One subsystem of scfa_id (SysBioChalmers/nomenclature-toolbox), a genome-scale metabolic model of an organism or community that the file does not name: 5 reactions and 3 genes.
The model file names no subsystems; reactions are grouped by the subsystem or pathway that their identifiers have in BiGG, VMH, KEGG or MetaCyc, so a group may be only a fragment of its pathway.

- NADP + Isocitrate <-> H+ + Oxalosuccinate + NADPH in the cytosol. Isocitrate:NADP+ oxidoreductase (decarboxylating) (EC 1.1.1.42), encoded by kb|g.84.peg.11.
- H+ + Oxalosuccinate -> CO2 + 2-Oxoglutarate in the cytosol. Oxalosuccinate:NADP+ oxidoreductase (decarboxylating) (EC 1.1.1.42, 4.1.1.-), encoded by kb|g.84.peg.11.
- Isocitrate <-> H2O + cis-Aconitate in the cytosol. isocitrate hydro-lyase (EC 4.2.1.3), encoded by kb|g.84.peg.59.
- Citrate <-> H2O + cis-Aconitate in the cytosol. citrate hydro-lyase (EC 4.2.1.3, 4.2.1.4), encoded by kb|g.84.peg.59.
- Acetyl-CoA + H2O + Oxaloacetate -> H+ + CoA + Citrate in the cytosol. Citrate oxaloacetate-lyase ((pro-3S)-CH2COO- -> acetyl-CoA) (EC 2.3.3.1, 2.3.3.16, 2.3.3.3), encoded by kb|g.84.peg.83.

Genes: kb|g.84.peg.11, kb|g.84.peg.59, kb|g.84.peg.83

Subsystem: Citrate cycle (TCA cycle)